100 (emmaatlls/git_repository_emma): Transport of unknown mechanism
Organism: an organism or community that the file does not name
3 reactions.
The model file names no subsystems; reactions are grouped by the subsystem or pathway that their identifiers have in BiGG, VMH, KEGG or MetaCyc, so a group may be only a fragment of its pathway.

1. DH23t
   2,3-Dihydroxybenzoate [cytosol] + H+ [cytosol] → 2,3-dihydroxybenzoate [extracellular space]

Boundary reactions, extracellular space, leaves the system: Acetamide.

Boundary reactions, cytosol, both ways: Biotin.